Aminobenzoate degradation in Corynebacterium pseudotuberculosis P54B96
Subsystem of Path2Models BMID000000141004, a genome-scale metabolic model of Corynebacterium pseudotuberculosis P54B96. It holds 2 reactions and 2 genes.
The model assigns no subsystems; reactions are grouped by the KEGG pathway of their KEGG reaction, so a group may be only a fragment of its pathway. Arrows are two-way because the pipeline did not curate directions.

reaction | equation | compartment | EC | gene rule | PMID
(S)-3-Hydroxybutanoyl-CoA hydro-lyase | H2O + crotonoyl-CoA(4-) <=> (S)-3-hydroxybutanoyl-CoA(4-) | intracellular | 4.2.1.-, 4.2.1.116, 4.2.1.17, 4.2.1.55 | CpP54B96_0622 | -
Benzoyl phosphate phosphohydrolase | H2O + Benzoyl phosphate <=> 2 H(+) + benzoate + phosphate | intracellular | 3.6.1.7 | CpP54B96_1354 | -